A KEGG organism pathway
Organism: Vibrio anguillarum NB10 (Prokaryotes > Bacteria > other Gammaproteobacteria > Vibrio) (part 3 of 3)
The steps and any description are KEGG's general ones. This genome's genes are matched to them by orthology.

## Further reactions
Links Triacylglycerol and 1,2-Diacyl-sn-glycerol. Triacylglycerol + H2O <=> 1,2-Diacyl-sn-glycerol + Fatty acid (R02250, EC 3.1.1.3). Catalysed by triacylglycerol lipase: llpA (VANGNB10_cII0217).
CDP-diacylglycerol <=> Phosphatidylserine. CDP-diacylglycerol + L-Serine <=> CMP + Phosphatidylserine (R01800, EC 2.7.8.8). Catalysed by CDP-diacylglycerol---serine O-phosphatidyltransferase: pssA (VANGNB10_cI0198c).
Phosphatidylserine <=> Phosphatidylethanolamine. Phosphatidylserine <=> Phosphatidylethanolamine + CO2 (R02055, EC 4.1.1.65). Catalysed by phosphatidylserine decarboxylase: psd (VANGNB10_cI0222c).
Phosphatidate <=> CDP-diacylglycerol. CTP + Phosphatidate <=> Diphosphate + CDP-diacylglycerol (R01799, EC 2.7.7.41). Catalysed by phosphatidate cytidylyltransferase: cdsA (VANGNB10_cI2042c).
Phosphatidate <=> 1-Acyl-sn-glycerol 3-phosphate. Phosphatidate + CoA <=> 1-Acyl-sn-glycerol 3-phosphate + Acyl-CoA (R02241, EC 2.3.1.51). Catalysed by 1-acyl-sn-glycerol-3-phosphate acyltransferase: plsC (VANGNB10_cI2270c).
1,2-Diacyl-sn-glycerol <=> Phosphatidate. ATP + 1,2-Diacyl-sn-glycerol <=> ADP + Phosphatidate (R02240, EC 2.7.1.107). Catalysed by diacylglycerol kinase (ATP): dgkA-1 (VANGNB10_cI0577c), dgkA-2 (VANGNB10_cI1210c), dgkA (VANGNB10_cII0800).
ADP <=> ATP. ATP + NDP <=> ADP + Nucleoside triphosphate (R00331, EC 2.7.4.6). Catalysed by nucleoside-diphosphate kinase: ndk (VANGNB10_cI0670).
L-Glutamate 5-semialdehyde <=> L-Glutamyl 5-phosphate. L-Glutamate 5-semialdehyde + Orthophosphate + NADP+ <=> L-Glutamyl 5-phosphate + NADPH + H+ (R03313, EC 1.2.1.41). Catalysed by glutamate-5-semialdehyde dehydrogenase: proA (VANGNB10_cI2059c).
N-Acetyl-L-glutamate 5-semialdehyde <=> N-Acetyl-L-glutamate 5-phosphate. N-Acetyl-L-glutamate 5-semialdehyde + Orthophosphate + NADP+ <=> N-Acetyl-L-glutamate 5-phosphate + NADPH + H+ (R03443, EC 1.2.1.38). Catalysed by N-acetyl-gamma-glutamyl-phosphate reductase: argC (VANGNB10_cI2397c).
sn-Glycerol 3-phosphate <=> Glycerone phosphate. sn-Glycerol 3-phosphate + NAD+ <=> Glycerone phosphate + NADH + H+ (R00842, EC 1.1.1.94). Catalysed by glycerol-3-phosphate dehydrogenase (NAD(P)+): gpsA (VANGNB10_cI2402c).
sn-Glycerol 3-phosphate <=> Glycerone phosphate. sn-Glycerol 3-phosphate + NADP+ <=> Glycerone phosphate + NADPH + H+ (R00844, EC 1.1.1.94). Catalysed by glycerol-3-phosphate dehydrogenase (NAD(P)+): gpsA.
sn-Glycerol 3-phosphate <=> Glycerone phosphate. sn-Glycerol 3-phosphate + FAD <=> Glycerone phosphate + FADH2 (R00848, EC 1.1.5.3). Catalysed by glycerol-3-phosphate dehydrogenase: glpD (VANGNB10_cII0696), glpA (VANGNB10_cII0708); glycerol-3-phosphate dehydrogenase subunit B: glpB (VANGNB10_cII0709); glycerol-3-phosphate dehydrogenase subunit C: glpC (VANGNB10_cII0710).
sn-Glycerol 3-phosphate <=> 1-Acyl-sn-glycerol 3-phosphate. sn-Glycerol 3-phosphate + Acyl-CoA <=> 1-Acyl-sn-glycerol 3-phosphate + CoA (R00851, EC 2.3.1.15). Catalysed by glycerol-3-phosphate O-acyltransferase: plsB (VANGNB10_cI0110c).
sn-Glycerol 3-phosphate <=> 1-Acyl-sn-glycerol 3-phosphate. Acyl phosphate + sn-Glycerol 3-phosphate <=> 1-Acyl-sn-glycerol 3-phosphate + Orthophosphate (R12241, EC 2.3.1.275). Catalysed by acyl phosphate:glycerol-3-phosphate acyltransferase: plsY (VANGNB10_cI0429c).
D-Ribulose 5-phosphate <=> D-Xylulose 5-phosphate (R01529, EC 5.1.3.1). Catalysed by ribulose-phosphate 3-epimerase: rpe (VANGNB10_cI2379c).
2-Polyprenyl-6-methoxyphenol <=> 2-Polyprenyl-6-methoxy-1,4-benzoquinone. 2-Polyprenyl-6-methoxyphenol + Oxygen <=> 2-Polyprenyl-6-methoxy-1,4-benzoquinone + H2O (R08773, EC 1.14.13.-). Catalysed by 2-octaprenyl-6-methoxyphenol hydroxylase: ubiH.
2-Polyprenyl-6-methoxy-1,4-benzoquinone <=> 2-Polyprenyl-3-methyl-6-methoxy-1,4-benzoquinone. 2-Polyprenyl-6-methoxy-1,4-benzoquinone + S-Adenosyl-L-methionine <=> 2-Polyprenyl-3-methyl-6-methoxy-1,4-benzoquinone + S-Adenosyl-L-homocysteine (R08774). Catalysed by demethylmenaquinone methyltransferase / 2-methoxy-6-polyprenyl-1,4-benzoquinol methylase: ubiE.
2-Polyprenyl-3-methyl-6-methoxy-1,4-benzoquinone <=> 2-Polyprenyl-3-methyl-5-hydroxy-6-methoxy-1,4-benzoquinone. 2-Polyprenyl-3-methyl-6-methoxy-1,4-benzoquinone + Reduced acceptor + Oxygen <=> 2-Polyprenyl-3-methyl-5-hydroxy-6-methoxy-1,4-benzoquinone + Acceptor + H2O (R08775, EC 1.14.13.-). Catalysed by 3-demethoxyubiquinol 3-hydroxylase: ubiF.
D-Fructose 6-phosphate <=> D-Fructose 1,6-bisphosphate. ATP + D-Fructose 6-phosphate <=> ADP + D-Fructose 1,6-bisphosphate (R00756, EC 2.7.1.11). Catalysed by 6-phosphofructokinase 1: pfkA (VANGNB10_cI2437c).
D-Fructose 1,6-bisphosphate <=> Glycerone phosphate + D-Glyceraldehyde 3-phosphate (R01068, EC 4.1.2.13). Catalysed by fructose-bisphosphate aldolase, class II: fbaA (VANGNB10_cI0350).
D-Glyceraldehyde 3-phosphate <=> Glycerone phosphate (R01015, EC 5.3.1.1). Catalysed by triosephosphate isomerase (TIM): tpiA (VANGNB10_cI2420).
D-Glyceraldehyde 3-phosphate <=> 3-Phospho-D-glyceroyl phosphate. D-Glyceraldehyde 3-phosphate + Orthophosphate + NAD+ <=> 3-Phospho-D-glyceroyl phosphate + NADH + H+ (R01061, EC 1.2.1.12). Catalysed by glyceraldehyde 3-phosphate dehydrogenase (phosphorylating): gap (VANGNB10_cI0936c), gapA-2 (VANGNB10_cII0186c).
D-Glyceraldehyde 3-phosphate + D-Fructose 6-phosphate <=> D-Erythrose 4-phosphate + D-Xylulose 5-phosphate. D-Fructose 6-phosphate + D-Glyceraldehyde 3-phosphate <=> D-Erythrose 4-phosphate + D-Xylulose 5-phosphate (R01067, EC 2.2.1.1). Catalysed by transketolase: tktA (VANGNB10_cI0345), tktA (VANGNB10_cII0557).
D-Glyceraldehyde 3-phosphate + Sedoheptulose 7-phosphate <=> D-Xylulose 5-phosphate + D-Ribose 5-phosphate. Sedoheptulose 7-phosphate + D-Glyceraldehyde 3-phosphate <=> D-Ribose 5-phosphate + D-Xylulose 5-phosphate (R01641, EC 2.2.1.1). Catalysed by transketolase: tktA.
D-Ribose 5-phosphate <=> 5-Phospho-alpha-D-ribose 1-diphosphate. ATP + D-Ribose 5-phosphate <=> AMP + 5-Phospho-alpha-D-ribose 1-diphosphate (R01049, EC 2.7.6.1). Catalysed by ribose-phosphate pyrophosphokinase: prs (VANGNB10_cI1982).
D-Ribose 5-phosphate <=> D-Ribulose 5-phosphate (R01056, EC 5.3.1.6). Catalysed by ribose 5-phosphate isomerase A: rpiA (VANGNB10_cI2239).
D-Glyceraldehyde 3-phosphate + Sedoheptulose 7-phosphate <=> D-Erythrose 4-phosphate + D-Fructose 6-phosphate. Sedoheptulose 7-phosphate + D-Glyceraldehyde 3-phosphate <=> D-Erythrose 4-phosphate + D-Fructose 6-phosphate (R08575, EC 2.2.1.2). Catalysed by transaldolase: talB (VANGNB10_cII0556).
D-Fructose 6-phosphate <=> D-Fructose 1,6-bisphosphate. D-Fructose 1,6-bisphosphate + H2O <=> D-Fructose 6-phosphate + Orthophosphate (R00762, EC 3.1.3.11). Catalysed by fructose-1,6-bisphosphatase II: glpX (VANGNB10_cI2436); fructose-1,6-bisphosphatase I: fbp (VANGNB10_cI2297).
2-Oxoadipate <=> Glutaryl-CoA. 2-Oxoadipate + CoA + NAD+ <=> Glutaryl-CoA + CO2 + NADH + H+ (R01933, EC 1.2.1.-). Catalysed by dihydrolipoyl dehydrogenase: lpdA, VANGNB10_cI2392; 2-oxoglutarate dehydrogenase E2 component (dihydrolipoamide succinyltransferase): sucB.
Indole <=> L-Tryptophan. L-Serine + Indole <=> L-Tryptophan + H2O (R00674, EC 4.2.1.20). Catalysed by tryptophan synthase alpha chain: trpA; tryptophan synthase beta chain: trpB.
L-Arginine <=> L-Citrulline. L-Arginine + H2O <=> L-Citrulline + Ammonia (R00552, EC 3.5.3.6). Catalysed by arginine deiminase: arcA-pse (VANGNB10_cI0300c), arcA-vip (VANGNB10_cI2448).
L-Arginine <=> Agmatine. L-Arginine <=> Agmatine + CO2 (R00566, EC 4.1.1.19). Catalysed by arginine decarboxylase: speA (VANGNB10_cII0762c).
Agmatine <=> Putrescine. Agmatine + H2O <=> Putrescine + Urea (R01157, EC 3.5.3.11). Catalysed by agmatinase: speB (VANGNB10_cII0761c).
Prephenate <=> 3-(4-Hydroxyphenyl)pyruvate. Prephenate + NAD+ <=> 3-(4-Hydroxyphenyl)pyruvate + CO2 + NADH + H+ (R01728, EC 1.3.1.12). Catalysed by chorismate mutase / prephenate dehydrogenase: tyrA.
Isocitrate <=> Oxalosuccinate. Isocitrate + NADP+ <=> Oxalosuccinate + NADPH + H+ (R01899, EC 1.1.1.42). Catalysed by isocitrate dehydrogenase: icd (VANGNB10_cI1076).
Oxalosuccinate <=> 2-Oxoglutarate. Oxalosuccinate <=> 2-Oxoglutarate + CO2 (R00268, EC 1.1.1.42). Catalysed by isocitrate dehydrogenase: icd.
(S)-Malate <=> Fumarate. (S)-Malate <=> Fumarate + H2O (R01082, EC 4.2.1.2). Catalysed by fumarate hydratase, class I: fumB (VANGNB10_cI1392c).
D-Glucose 1-phosphate <=> alpha-D-Glucose 6-phosphate (R00959, EC 5.4.2.2). Catalysed by phosphoglucomutase: pgm (VANGNB10_cI1905c).
alpha-D-Glucose 6-phosphate <=> beta-D-Glucose 6-phosphate (R02739, EC 5.1.3.15, 5.3.1.9). Catalysed by glucose-6-phosphate 1-epimerase: VANGNB10_cI0935c; glucose-6-phosphate isomerase: pgi (VANGNB10_cI0252).
beta-D-Glucose 6-phosphate <=> D-Glucono-1,5-lactone 6-phosphate. beta-D-Glucose 6-phosphate + NADP+ <=> D-Glucono-1,5-lactone 6-phosphate + NADPH + H+ (R02736, EC 1.1.1.363, 1.1.1.49). Catalysed by glucose-6-phosphate 1-dehydrogenase: zwf (VANGNB10_cII0959).
D-Glucono-1,5-lactone 6-phosphate <=> 6-Phospho-D-gluconate. D-Glucono-1,5-lactone 6-phosphate + H2O <=> 6-Phospho-D-gluconate (R02035, EC 3.1.1.31). Catalysed by 6-phosphogluconolactonase: pgl (VANGNB10_cII0960); 6-phosphogluconolactonase: VANGNB10_cI1459c.
6-Phospho-D-gluconate <=> D-Ribulose 5-phosphate. 6-Phospho-D-gluconate + NADP+ <=> D-Ribulose 5-phosphate + CO2 + NADPH + H+ (R01528, EC 1.1.1.44). Catalysed by 6-phosphogluconate dehydrogenase: gnd (VANGNB10_cII0961).
6-Phospho-D-gluconate <=> D-Ribulose 5-phosphate. 6-Phospho-D-gluconate + NAD+ <=> D-Ribulose 5-phosphate + CO2 + NADH + H+ (R10221, EC 1.1.1.343). Catalysed by 6-phosphogluconate dehydrogenase: gnd.
beta-D-Glucose 6-phosphate <=> D-Glucono-1,5-lactone 6-phosphate. beta-D-Glucose 6-phosphate + NAD+ <=> D-Glucono-1,5-lactone 6-phosphate + NADH + H+ (R10907, EC 1.1.1.363). Catalysed by glucose-6-phosphate 1-dehydrogenase: zwf.
alpha-D-Glucose 6-phosphate <=> beta-D-Fructose 6-phosphate (R02740, EC 5.3.1.9). Catalysed by glucose-6-phosphate isomerase: pgi.
alpha-D-Glucose 6-phosphate <=> D-Fructose 6-phosphate (R13199, EC 5.3.1.9). Catalysed by glucose-6-phosphate isomerase: pgi.
D-Glucose 1-phosphate <=> D-Glucose 6-phosphate (R08639, EC 5.4.2.2). Catalysed by phosphoglucomutase: pgm.
D-Gluconic acid <=> 6-Phospho-D-gluconate. ATP + D-Gluconic acid <=> ADP + 6-Phospho-D-gluconate (R01737, EC 2.7.1.12). Catalysed by gluconokinase: gntK? (VANGNB10_cI1774).
D-Glucose 6-phosphate <=> D-Fructose 6-phosphate (R00771, EC 5.3.1.9). Catalysed by glucose-6-phosphate isomerase: pgi.
1D-myo-Inositol 3-phosphate <=> myo-Inositol. 1D-myo-Inositol 3-phosphate + H2O <=> myo-Inositol + Orthophosphate (R01187, EC 3.1.3.25). Catalysed by myo-inositol-1(or 4)-monophosphatase: suhB (VANGNB10_cI0660c).
myo-Inositol <=> 2,4,6/3,5-Pentahydroxycyclohexanone. myo-Inositol + NAD+ <=> 2,4,6/3,5-Pentahydroxycyclohexanone + NADH + H+ (R01183, EC 1.1.1.18). Catalysed by myo-inositol 2-dehydrogenase / D-chiro-inositol 1-dehydrogenase: VANGNB10_cI1356c.
Starch <=> D-Glucose 1-phosphate. Starch + Orthophosphate <=> Amylose + D-Glucose 1-phosphate (R02111, EC 2.4.1.1). Catalysed by glycogen phosphorylase: malP (VANGNB10_cII0978c); 4-alpha-glucanotransferase: malQ (VANGNB10_cII0977c); pullulanase: VANGNB10_cI1500c.
Starch <=> Maltose + Dextrin. Starch <=> Dextrin + Maltose (R02112, EC 3.2.1.1, 3.2.1.133). Catalysed by alpha-amylase: malS (VANGNB10_cII0167c), VANGNB10_cII0783c; cyclomaltodextrinase / maltogenic alpha-amylase / neopullulanase: VANGNB10_cII0301.
Maltodextrin <=> Maltose. Maltodextrin + H2O <=> Maltose (R11262, EC 3.2.1.1, 3.2.1.133). Catalysed by alpha-amylase: malS, VANGNB10_cII0783c; cyclomaltodextrinase / maltogenic alpha-amylase / neopullulanase: VANGNB10_cII0301.
L-Homoserine <=> O-Succinyl-L-homoserine. Succinyl-CoA + L-Homoserine <=> CoA + O-Succinyl-L-homoserine (R01777, EC 2.3.1.46). Catalysed by homoserine O-succinyltransferase/O-acetyltransferase: metA (VANGNB10_cI1512).
O-Succinyl-L-homoserine <=> Succinate + L-Cystathionine. O-Succinyl-L-homoserine + L-Cysteine <=> L-Cystathionine + Succinate (R03260, EC 2.5.1.48). Catalysed by cystathionine gamma-synthase: metB (VANGNB10_cI2432).
Succinate <=> Succinyl-CoA. ATP + Succinate + CoA <=> ADP + Orthophosphate + Succinyl-CoA (R00405, EC 6.2.1.5). Catalysed by succinyl-CoA synthetase alpha subunit: sucD (VANGNB10_cI1894c); succinyl-CoA synthetase beta subunit: sucC (VANGNB10_cI1895c).
Succinate <=> Fumarate. Quinone + Succinate <=> Hydroquinone + Fumarate (R02164, EC 1.3.5.1). Catalysed by succinate dehydrogenase flavoprotein subunit: sdhA (VANGNB10_cI1899c); succinate dehydrogenase iron-sulfur subunit: sdhB (VANGNB10_cI1898c); succinate dehydrogenase cytochrome b subunit: sdhC (VANGNB10_cI1901c); succinate dehydrogenase membrane anchor subunit: sdhD (VANGNB10_cI1900c); succinate dehydrogenase flavoprotein subunit: sdhA_frdA (VANGNB10_cI2406); succinate dehydrogenase iron-sulfur subunit: frdB (VANGNB10_cI2407); succinate dehydrogenase subunit C: frdC (VANGNB10_cI2408); succinate dehydrogenase subunit D: frdD (VANGNB10_cI2409).
L-Threonine <=> Glycine. L-Threonine <=> Glycine + Acetaldehyde (R00751, EC 4.1.2.48). Catalysed by threonine aldolase: ltaE (VANGNB10_cII0731).
L-Threonine <=> 2-Oxobutanoate. L-Threonine <=> 2-Oxobutanoate + Ammonia (R00996, EC 4.3.1.19). Catalysed by threonine dehydratase: ilvA.
Fe-coproporphyrin III <=> Coproporphyrin III. Fe-coproporphyrin III + 2 H+ <=> Coproporphyrin III + Fe2+ (R11329, EC 4.99.1.9). Catalysed by protoporphyrin/coproporphyrin ferrochelatase: hemH.
Aminofructose 6-phosphate <=> Iminoerythrose 4-phosphate. Aminofructose 6-phosphate + D-Ribose 5-phosphate <=> Iminoerythrose 4-phosphate + Sedoheptulose 7-phosphate (R06590, EC 2.2.1.1). Catalysed by transketolase: tktA.
AMP <=> ADP. ATP + AMP <=> 2 ADP (R00127, EC 2.7.4.3). Catalysed by adenylate kinase: adk (VANGNB10_cI0859).
IMP <=> 1-(5'-Phosphoribosyl)-5-formamido-4-imidazolecarboxamide. IMP + H2O <=> 1-(5'-Phosphoribosyl)-5-formamido-4-imidazolecarboxamide (R01127, EC 3.5.4.10). Catalysed by phosphoribosylaminoimidazolecarboxamide formyltransferase / IMP cyclohydrolase: purH (VANGNB10_cI2472).
IMP <=> Xanthosine 5'-phosphate. IMP + NAD+ + H2O <=> Xanthosine 5'-phosphate + NADH + H+ (R01130, EC 1.1.1.205). Catalysed by IMP dehydrogenase: guaB (VANGNB10_cI0680).
Xanthosine 5'-phosphate <=> Xanthine. Xanthosine 5'-phosphate + Diphosphate <=> Xanthine + 5-Phospho-alpha-D-ribose 1-diphosphate (R02142, EC 2.4.2.22, 2.4.2.8). Catalysed by hypoxanthine phosphoribosyltransferase: hpt (VANGNB10_cI0485); xanthine phosphoribosyltransferase: gpt (VANGNB10_cI2063c).
Xanthosine 5'-phosphate <=> Xanthosine. Xanthosine 5'-phosphate + H2O <=> Xanthosine + Orthophosphate (R02719, EC 3.1.3.5). Catalysed by 5'-nucleotidase: VANGNB10_cII0534c; 5'/3'-nucleotidase: surE (VANGNB10_cI0437); 5'-nucleotidase / UDP-sugar diphosphatase: nutA (VANGNB10_cI1973c).
Xanthosine <=> Xanthine. Xanthosine + Orthophosphate <=> Xanthine + alpha-D-Ribose 1-phosphate (R02297, EC 2.4.2.1). Catalysed by purine-nucleoside phosphorylase: deoD (VANGNB10_cI2126c), deoD (VANGNB10_cII0145c); purine/pyrimidine-nucleoside phosphorylase: VANGNB10_cII0885c.
L-Asparagine <=> L-Aspartate. L-Asparagine + H2O <=> L-Aspartate + Ammonia (R00485, EC 3.5.1.1). Catalysed by L-asparaginase: ansA (VANGNB10_cI0940c); L-asparaginase / beta-aspartyl-peptidase: VANGNB10_cI2356c.
Sulfate <=> Adenylyl sulfate. ATP + Sulfate <=> Diphosphate + Adenylyl sulfate (R00529, EC 2.7.7.4). Catalysed by sulfate adenylyltransferase subunit 1: cysN (VANGNB10_cI2310c); sulfate adenylyltransferase subunit 2: cysD (VANGNB10_cI2311c).
L-Asparagine <=> L-Aspartate. ATP + L-Aspartate + L-Glutamine + H2O <=> AMP + Diphosphate + L-Asparagine + L-Glutamate (R00578, EC 6.3.5.4). Catalysed by asparagine synthase (glutamine-hydrolysing): asnB (VANGNB10_cI0863c).
N-Acetylornithine <=> L-Ornithine. N-Acetylornithine + H2O <=> Acetate + L-Ornithine (R00669, EC 3.5.1.16). Catalysed by acetylornithine deacetylase: argE (VANGNB10_cI2398).
Ethanol <=> Acetaldehyde. Ethanol + NAD+ <=> Acetaldehyde + NADH + H+ (R00754, EC 1.1.1.1). Catalysed by S-(hydroxymethyl)glutathione dehydrogenase / alcohol dehydrogenase: VANGNB10_cI0746c; acetaldehyde dehydrogenase / alcohol dehydrogenase: adhE (VANGNB10_cI1844c).
5-Phosphoribosylamine <=> 5-Phospho-alpha-D-ribose 1-diphosphate. 5-Phosphoribosylamine + Diphosphate + L-Glutamate <=> L-Glutamine + 5-Phospho-alpha-D-ribose 1-diphosphate + H2O (R01072, EC 2.4.2.14). Catalysed by amidophosphoribosyltransferase: purF (VANGNB10_cI0875).
L-Leucine <=> 4-Methyl-2-oxopentanoate. L-Leucine + 2-Oxoglutarate <=> 4-Methyl-2-oxopentanoate + L-Glutamate (R01090, EC 2.6.1.42). Catalysed by branched-chain amino acid aminotransferase: ilvE.
Butanoyl-CoA <=> Crotonoyl-CoA. Butanoyl-CoA + NAD+ <=> Crotonoyl-CoA + NADH + H+ (R01171, EC 1.3.1.44). Catalysed by enoyl-[acyl-carrier protein] reductase / trans-2-enoyl-CoA reductase (NAD+): VANGNB10_cI1573c, VANGNB10_cII0744.
alpha-D-Glucose <=> beta-D-Glucose (R01602, EC 5.1.3.3). Catalysed by aldose 1-epimerase: galM (VANGNB10_cI2112c).
Apo-[acyl-carrier protein] <=> Acyl-carrier protein. CoA + Apo-[acyl-carrier protein] <=> Adenosine 3',5'-bisphosphate + Acyl-carrier protein (R01625, EC 2.7.8.7). Catalysed by holo-[acyl-carrier protein] synthase: acpS (VANGNB10_cI2217c); enterobactin synthetase component D / holo-[acyl-carrier protein] synthase: angD, vabD.
(S)-3-Hydroxybutanoyl-CoA <=> Acetoacetyl-CoA. (S)-3-Hydroxybutanoyl-CoA + NAD+ <=> Acetoacetyl-CoA + NADH + H+ (R01975, EC 1.1.1.35). Catalysed by 3-hydroxyacyl-CoA dehydrogenase / enoyl-CoA hydratase / 3-hydroxybutyryl-CoA epimerase: fadJ (VANGNB10_cI0923); 3-hydroxyacyl-CoA dehydrogenase / enoyl-CoA hydratase / 3-hydroxybutyryl-CoA epimerase / enoyl-CoA isomerase: fadB (VANGNB10_cI2694).
N-Acetylornithine <=> N-Acetyl-L-glutamate 5-semialdehyde. N-Acetylornithine + 2-Oxoglutarate <=> N-Acetyl-L-glutamate 5-semialdehyde + L-Glutamate (R02283, EC 2.6.1.11). Catalysed by acetylornithine/N-succinyldiaminopimelate aminotransferase: aruC (VANGNB10_cI2369c).
Prunasin <=> Mandelonitrile. Prunasin + H2O <=> Mandelonitrile + D-Glucose (R02558, EC 3.2.1.21). Catalysed by beta-glucosidase: VANGNB10_cII0945c.
Prunasin <=> Amygdalin. Prunasin + D-Glucose <=> Amygdalin + H2O (R02985, EC 3.2.1.21). Catalysed by beta-glucosidase: VANGNB10_cII0945c.
(S)-3-Hydroxybutanoyl-CoA <=> Crotonoyl-CoA. (S)-3-Hydroxybutanoyl-CoA <=> Crotonoyl-CoA + H2O (R03026, EC 4.2.1.17). Catalysed by 3-hydroxyacyl-CoA dehydrogenase / enoyl-CoA hydratase / 3-hydroxybutyryl-CoA epimerase: fadJ; 3-hydroxyacyl-CoA dehydrogenase / enoyl-CoA hydratase / 3-hydroxybutyryl-CoA epimerase / enoyl-CoA isomerase: fadB.
(S,S)-Butane-2,3-diol <=> (S)-Acetoin. (S,S)-Butane-2,3-diol + NAD+ <=> (S)-Acetoin + NADH + H+ (R03707, EC 1.1.1.76). Catalysed by meso-butanediol dehydrogenase / (S,S)-butanediol dehydrogenase / diacetyl reductase: alsO.
5-Phosphoribosylamine <=> 5'-Phosphoribosylglycinamide. ATP + 5-Phosphoribosylamine + Glycine <=> ADP + Orthophosphate + 5'-Phosphoribosylglycinamide (R04144, EC 6.3.4.13). Catalysed by phosphoribosylamine---glycine ligase: purD (VANGNB10_cI2473).
5'-Phosphoribosylglycinamide <=> 5'-Phosphoribosyl-N-formylglycinamide. 10-Formyltetrahydrofolate + 5'-Phosphoribosylglycinamide <=> Tetrahydrofolate + 5'-Phosphoribosyl-N-formylglycinamide (R04325, EC 2.1.2.2). Catalysed by phosphoribosylglycinamide formyltransferase 1: purN (VANGNB10_cI2015).
5'-Phosphoribosyl-N-formylglycinamide <=> 2-(Formamido)-N1-(5'-phosphoribosyl)acetamidine. ATP + 5'-Phosphoribosyl-N-formylglycinamide + L-Glutamine + H2O <=> ADP + Orthophosphate + 2-(Formamido)-N1-(5'-phosphoribosyl)acetamidine + L-Glutamate (R04463, EC 6.3.5.3). Catalysed by phosphoribosylformylglycinamidine synthase: purL (VANGNB10_cI0751).
2-(Formamido)-N1-(5'-phosphoribosyl)acetamidine <=> Aminoimidazole ribotide. ATP + 2-(Formamido)-N1-(5'-phosphoribosyl)acetamidine <=> ADP + Orthophosphate + Aminoimidazole ribotide (R04208, EC 6.3.3.1). Catalysed by phosphoribosylformylglycinamidine cyclo-ligase: purM (VANGNB10_cI2014).
Aminoimidazole ribotide <=> 5-Carboxyamino-1-(5-phospho-D-ribosyl)imidazole. ATP + Aminoimidazole ribotide + HCO3- <=> ADP + Orthophosphate + 5-Carboxyamino-1-(5-phospho-D-ribosyl)imidazole (R07404, EC 6.3.4.18). Catalysed by 5-(carboxyamino)imidazole ribonucleotide synthase: purK (VANGNB10_cI0061c).
5-Carboxyamino-1-(5-phospho-D-ribosyl)imidazole <=> 1-(5-Phospho-D-ribosyl)-5-amino-4-imidazolecarboxylate (R07405, EC 5.4.99.18). Catalysed by 5-(carboxyamino)imidazole ribonucleotide mutase: purE (VANGNB10_cI0062c).
1-(5-Phospho-D-ribosyl)-5-amino-4-imidazolecarboxylate <=> 1-(5'-Phosphoribosyl)-5-amino-4-(N-succinocarboxamide)-imidazole. ATP + 1-(5-Phospho-D-ribosyl)-5-amino-4-imidazolecarboxylate + L-Aspartate <=> ADP + Orthophosphate + 1-(5'-Phosphoribosyl)-5-amino-4-(N-succinocarboxamide)-imidazole (R04591, EC 6.3.2.6). Catalysed by phosphoribosylaminoimidazole-succinocarboxamide synthase: purC (VANGNB10_cI1044c).
1-(5'-Phosphoribosyl)-5-amino-4-(N-succinocarboxamide)-imidazole <=> 1-(5'-Phosphoribosyl)-5-amino-4-imidazolecarboxamide. 1-(5'-Phosphoribosyl)-5-amino-4-(N-succinocarboxamide)-imidazole <=> Fumarate + 1-(5'-Phosphoribosyl)-5-amino-4-imidazolecarboxamide (R04559, EC 4.3.2.2). Catalysed by adenylosuccinate lyase: purB (VANGNB10_cI1060c).
1-(5'-Phosphoribosyl)-5-amino-4-imidazolecarboxamide <=> 1-(5'-Phosphoribosyl)-5-formamido-4-imidazolecarboxamide. 10-Formyltetrahydrofolate + 1-(5'-Phosphoribosyl)-5-amino-4-imidazolecarboxamide <=> Tetrahydrofolate + 1-(5'-Phosphoribosyl)-5-formamido-4-imidazolecarboxamide (R04560, EC 2.1.2.3). Catalysed by phosphoribosylaminoimidazolecarboxamide formyltransferase / IMP cyclohydrolase: purH.
5'-Phosphoribosylglycinamide <=> 5'-Phosphoribosyl-N-formylglycinamide. Formate + ATP + 5'-Phosphoribosylglycinamide <=> ADP + Orthophosphate + 5'-Phosphoribosyl-N-formylglycinamide (R06974, EC 6.3.1.21). Catalysed by phosphoribosylglycinamide formyltransferase 2: purT (VANGNB10_cI1543).
(2S,3S)-3-Hydroxy-2-methylbutanoyl-CoA <=> 2-Methylacetoacetyl-CoA. (2S,3S)-3-Hydroxy-2-methylbutanoyl-CoA + NAD+ <=> 2-Methylacetoacetyl-CoA + NADH + H+ (R04203, EC 1.1.1.35). Catalysed by 3-hydroxyacyl-CoA dehydrogenase / enoyl-CoA hydratase / 3-hydroxybutyryl-CoA epimerase: fadJ; 3-hydroxyacyl-CoA dehydrogenase / enoyl-CoA hydratase / 3-hydroxybutyryl-CoA epimerase / enoyl-CoA isomerase: fadB.
(2S,3S)-3-Hydroxy-2-methylbutanoyl-CoA <=> 2-Methylbut-2-enoyl-CoA. (2S,3S)-3-Hydroxy-2-methylbutanoyl-CoA <=> 2-Methylbut-2-enoyl-CoA + H2O (R04204, EC 4.2.1.17). Catalysed by 3-hydroxyacyl-CoA dehydrogenase / enoyl-CoA hydratase / 3-hydroxybutyryl-CoA epimerase: fadJ; 3-hydroxyacyl-CoA dehydrogenase / enoyl-CoA hydratase / 3-hydroxybutyryl-CoA epimerase / enoyl-CoA isomerase: fadB.
2-Octaprenyl-6-methoxy-1,4-benzoquinone <=> 2-Octaprenyl-3-methyl-6-methoxy-1,4-benzoquinone. 2-Octaprenyl-6-methoxy-1,4-benzoquinone + S-Adenosyl-L-methionine <=> 2-Octaprenyl-3-methyl-6-methoxy-1,4-benzoquinone + S-Adenosyl-L-homocysteine (R04990). Catalysed by demethylmenaquinone methyltransferase / 2-methoxy-6-polyprenyl-1,4-benzoquinol methylase: ubiE.
2-Octaprenyl-3-methyl-5-hydroxy-6-methoxy-1,4-benzoquinone <=> Ubiquinone-8. 2-Octaprenyl-3-methyl-5-hydroxy-6-methoxy-1,4-benzoquinone + S-Adenosyl-L-methionine <=> Ubiquinone-8 + S-Adenosyl-L-homocysteine (R05614, EC 2.1.1.64). Catalysed by 2-polyprenyl-6-hydroxyphenyl methylase / 3-demethylubiquinone-9 3-methyltransferase: ubiG.
meso-2,3-Butanediol <=> (R)-Acetoin. meso-2,3-Butanediol + NAD+ <=> (R)-Acetoin + NADH + H+ (R10505, EC 1.1.1.-). Catalysed by meso-butanediol dehydrogenase / (S,S)-butanediol dehydrogenase / diacetyl reductase: alsO.
UDP-glucose <=> D-Glucose 1-phosphate. UTP + D-Glucose 1-phosphate <=> Diphosphate + UDP-glucose (R00289, EC 2.7.7.9). Catalysed by UTP--glucose-1-phosphate uridylyltransferase: galU (VANGNB10_cI0273c).
D-Fructose <=> D-Fructose 6-phosphate. ATP + D-Fructose <=> ADP + D-Fructose 6-phosphate (R00760, EC 2.7.1.4). Catalysed by fructokinase: mak (VANGNB10_cI1429), scrK? (VANGNB10_cI1445).
Sucrose <=> D-Fructose. Sucrose + H2O <=> D-Fructose + D-Glucose (R00801, EC 3.2.1.26). Catalysed by beta-fructofuranosidase: cscA? (VANGNB10_cI1442c).
Enzyme N6-(dihydrolipoyl)lysine + NAD+ <=> Enzyme N6-(lipoyl)lysine + NADH + H+ (R07618, EC 1.8.1.4). Catalysed by dihydrolipoyl dehydrogenase: lpdA, VANGNB10_cI2392.
Sinigrin-6-phosphate + H2O <=> Allyl isothiocyanate + Sulfate + D-Glucose 6-phosphate (R13792, EC 3.2.1.86). Catalysed by 6-phospho-beta-glucosidase: bglA (VANGNB10_cI1374c).

## Other genes on the map
glpE (VANGNB10_cI0105): thiosulfate sulfurtransferase [K02439; EC 2.8.1.1]
plsX (VANGNB10_cI1837c): fatty acid/phospholipid synthesis protein PlsX [K03621; EC 2.3.1.274]
pvcB (VANGNB10_cI2373c): PvcB protein [K22874; EC 1.14.20.9, 1.14.20.10]
pvcA (VANGNB10_cI2371c): putative pyoverdine/dityrosine biosynthesis protein, PvcA [K22952; EC 4.1.99.24]
VANGNB10_cI0553: putative uncharacterized protein [K24843]

Name of this pathway: Biosynthesis of secondary metabolites - Vibrio anguillarum NB10
KEGG pathway vau01110

## Modules complete in this genome
Valine/isoleucine biosynthesis, pyruvate => valine / 2-oxobutanoate => isoleucine (M00019)
Cysteine biosynthesis, serine => cysteine (M00021)
Shikimate pathway, phosphoenolpyruvate + erythrose-4P => chorismate (M00022)
Tryptophan biosynthesis, chorismate => tryptophan (M00023)
Phenylalanine biosynthesis, chorismate => phenylpyruvate => phenylalanine (M00024)
Riboflavin biosynthesis, plants and bacteria, GTP => riboflavin/FMN/FAD (M00125)
Histidine biosynthesis, PRPP => histidine (M00026)
Glyoxylate cycle (M00012)
Menaquinone biosynthesis, chorismate (+ polyprenyl-PP) => menaquinol (M00116)
Ubiquinone biosynthesis, prokaryotes, chorismate (+ polyprenyl-PP) => ubiquinol (M00117)
Threonine biosynthesis, aspartate => homoserine => threonine (M00018)
Heme biosynthesis, plants and bacteria, glutamate => heme (M00121)
Leucine biosynthesis, 2-oxoisovalerate => 2-oxoisocaproate (M00432)
dTDP-L-Rha biosynthesis, Glc-1P => dTDP-L-Rha (M00793)
Ubiquinone biosynthesis, O2-independent, prokaryotes, chorismate (+ polyprenyl-PP) => ubiquinol (M00989)
